A KEGG organism pathway
Organism: Cellvibrio sp. PSBB023 (Prokaryotes > Bacteria > other Gammaproteobacteria > Cellvibrio)
Derived from the reference map by orthology, which does not show that the pathway is active here.

Reactions
(S)-3-Hydroxy-3-methylglutaryl-CoA => Acetoacetate + Acetyl-CoA. (S)-3-Hydroxy-3-methylglutaryl-CoA <=> Acetyl-CoA + Acetoacetate (R01360, EC 4.1.3.4). Catalysed by hydroxymethylglutaryl-CoA lyase: B0D95_09810.
Succinate semialdehyde => Succinate. Succinate semialdehyde + NAD+ + H2O <=> Succinate + NADH + H+ (R00713, EC 1.2.1.16). Catalysed by succinate-semialdehyde dehydrogenase / glutarate-semialdehyde dehydrogenase: gabD (B0D95_07270).
Succinate semialdehyde => Succinate. Succinate semialdehyde + NADP+ + H2O <=> Succinate + NADPH + H+ (R00714, EC 1.2.1.16, 1.2.1.79). Catalysed by succinate-semialdehyde dehydrogenase / glutarate-semialdehyde dehydrogenase: gabD.
Succinate <=> Fumarate. Quinone + Succinate <=> Hydroquinone + Fumarate (R02164, EC 1.3.5.1). Catalysed by succinate dehydrogenase flavoprotein subunit: B0D95_03605; succinate dehydrogenase iron-sulfur subunit: sdhB (B0D95_03610); succinate dehydrogenase cytochrome b subunit: B0D95_03595; succinate dehydrogenase membrane anchor subunit: B0D95_03600.
Pyruvate => (S)-2-Acetolactate. (S)-2-Acetolactate + CO2 <=> 2 Pyruvate (R00226, EC 2.2.1.6). Catalysed by acetolactate synthase I/II/III large subunit: B0D95_17760; acetolactate synthase I/III small subunit: B0D95_17765.
Crotonoyl-CoA => Butanoyl-CoA. Butanoyl-CoA + NAD+ <=> Crotonoyl-CoA + NADH + H+ (R01171, EC 1.3.1.44). Catalysed by enoyl-[acyl-carrier protein] reductase / trans-2-enoyl-CoA reductase (NAD+): B0D95_07680.
Crotonoyl-CoA <=> (S)-3-Hydroxybutanoyl-CoA. (S)-3-Hydroxybutanoyl-CoA <=> Crotonoyl-CoA + H2O (R03026, EC 4.2.1.17). Catalysed by 3-hydroxyacyl-CoA dehydrogenase / enoyl-CoA hydratase / 3-hydroxybutyryl-CoA epimerase / enoyl-CoA isomerase: B0D95_03980.
(S)-3-Hydroxybutanoyl-CoA <=> Acetoacetyl-CoA. (S)-3-Hydroxybutanoyl-CoA + NAD+ <=> Acetoacetyl-CoA + NADH + H+ (R01975, EC 1.1.1.35). Catalysed by 3-hydroxyacyl-CoA dehydrogenase / enoyl-CoA hydratase / 3-hydroxybutyryl-CoA epimerase / enoyl-CoA isomerase: B0D95_03980.
(S)-3-Hydroxybutanoyl-CoA <=> (R)-3-Hydroxybutanoyl-CoA (R03276, EC 5.1.2.3). Catalysed by 3-hydroxyacyl-CoA dehydrogenase / enoyl-CoA hydratase / 3-hydroxybutyryl-CoA epimerase / enoyl-CoA isomerase: B0D95_03980.
(R)-3-Hydroxybutanoyl-CoA <=> Crotonoyl-CoA. (R)-3-Hydroxybutanoyl-CoA <=> Crotonoyl-CoA + H2O (R03027, EC 4.2.1.55). Catalysed by 3-hydroxybutyryl-CoA dehydratase: B0D95_08515.
Glutaconyl-1-CoA => Crotonoyl-CoA. Glutaconyl-1-CoA <=> Crotonoyl-CoA + CO2 (R03028, EC 1.3.8.6, 7.2.4.5). Catalysed by carboxybiotin decarboxylase: B0D95_09145.

Compounds on the reference map, across all species
Pyruvate; Acetyl-CoA; L-Glutamate; 2-Oxoglutarate; Succinate; Succinyl-CoA; Fumarate; Methanol; Butanoyl-CoA; Acetoacetate; Acetone; Succinate semialdehyde; Butanoic acid; Acetoacetyl-CoA; 4-Aminobutanoate; (S)-3-Hydroxy-3-methylglutaryl-CoA; (R)-Malate; Diacetyl; (R)-Acetoin; Crotonoyl-CoA; 4-Hydroxybutanoic acid; (R)-3-Hydroxybutanoate; (S)-3-Hydroxybutanoyl-CoA; Maleic acid; Butanal; (S)-Acetoin; Propan-2-ol; Vinylacetyl-CoA; Glutaconyl-1-CoA; Butanoylphosphate; 2-Hydroxyglutarate; (R,R)-Butane-2,3-diol; (S,S)-Butane-2,3-diol; 2-Hydroxyglutaryl-CoA; (R)-3-Hydroxybutanoyl-CoA; (R)-3-((R)-3-Hydroxybutanoyloxy)butanoate; (S)-2-Acetolactate; 1-Butanol; Poly-beta-hydroxybutyrate; 3-Butynoate; 3-Butyn-1-al; 3-Butyn-1-ol; 4-Hydroxybutyryl-CoA; Methyl acetate; meso-2,3-Butanediol; Propane; Butane

The pathway described above: Butanoate metabolism - Cellvibrio sp. PSBB023
KEGG pathway ceb00650
Class: Metabolism > Carbohydrate metabolism

Related pathways
Glycolysis / Gluconeogenesis; Citrate cycle (TCA cycle); Alanine, aspartate and glutamate metabolism; Arginine and proline metabolism; Pyruvate metabolism; Vitamin B6 metabolism
